Isoquinoline alkaloid biosynthesis in Haemophilus influenzae (strain 10810)
Subsystem of Path2Models BMID000000141564, a genome-scale metabolic model of Haemophilus influenzae (strain 10810). It holds 2 reactions and 4 genes.
The model assigns no subsystems; reactions are grouped by the KEGG pathway of their KEGG reaction, so a group may be only a fragment of its pathway. Arrows are two-way because the pipeline did not curate directions.

reaction | equation | compartment | EC | gene rule | PMID
L-tyrosine:2-oxoglutarate aminotransferase | 2-oxoglutarate + L-tyrosine zwitterion ⇌ 3-(4-hydroxyphenyl)pyruvate + L-glutamate | intracellular | 2.6.1.1, 2.6.1.5, 2.6.1.57, 2.6.1.9 | HIB_17970 or HIB_06000 or HIB_13230 or MetaCyc_GHI0_1851_MONOMER | -
L-Tyrosine:oxygen oxidoreductase (deaminating) | H(+) + H2O + dioxygen + L-tyrosine zwitterion ⇌ H(+) + NH4(+) + 3-(4-hydroxyphenyl)pyruvate + hydrogen peroxide | intracellular | 1.4.3.2 | HIB_06000 or HIB_13230 or HIB_17970 | -

Genes: HIB_17970, HIB_06000, HIB_13230, MetaCyc_GHI0_1851_MONOMER